Biosynthesis of secondary metabolites - Pseudomonas sp. NC02 (part 2 of 3)
KEGG pathway psnc01110
Organism: Pseudomonas sp. NC02 (Prokaryotes > Bacteria > other Gammaproteobacteria > Pseudomonas)
Derived from the reference map by orthology, which does not show that the pathway is active here.
Only part of this genome's gene assignments is listed here.

## Pantothenate biosynthesis, valine/L-aspartate => pantothenate (module M00119, partly present)
4. New starting compound: L-Aspartate <=> beta-Alanine. L-Aspartate <=> beta-Alanine + CO2 (R00489, EC 4.1.1.15). Catalysed by glutamate decarboxylase: C0058_16945.
5. (R)-Pantoate + beta-Alanine <=> Pantothenate. ATP + (R)-Pantoate + beta-Alanine <=> AMP + Diphosphate + Pantothenate (R02473, EC 6.3.2.1). Catalysed by pantoate--beta-alanine ligase: C0058_04105.

## Trehalose biosynthesis, D-glucose-1P => trehalose (module M00565, partly present)
1. D-Glucose 1-phosphate <=> ADP-glucose. Reaction R00948.
2. ADP-glucose <=> Amylose. ADP-glucose + Amylose <=> ADP + Amylose (R02421, EC 2.4.1.21). Catalysed by starch synthase: C0058_14620.
3. Amylose <=> Starch (R02110, EC 2.4.1.18). Catalysed by 1,4-alpha-glucan branching enzyme: C0058_14560.
4. Starch <=> Maltodextrin. Starch + n H2O <=> (n+1) Maltodextrin (R11261, EC 3.2.1.68). Catalysed by isoamylase: glgX (C0058_14595).
5. Maltodextrin <=> 1-alpha-D-[(1->4)-alpha-D-Glucosyl](n-1)-alpha-D-glucopyranoside (R01824, EC 5.4.99.15). Catalysed by (1->4)-alpha-D-glucan 1-alpha-D-glucosylmutase: C0058_14605.
6. 1-alpha-D-[(1->4)-alpha-D-Glucosyl](n-1)-alpha-D-glucopyranoside <=> alpha,alpha-Trehalose. 1-alpha-D-[(1->4)-alpha-D-Glucosyl](n-1)-alpha-D-glucopyranoside + H2O <=> alpha,alpha-Trehalose + Maltodextrin (R11256, EC 3.2.1.141). Catalysed by maltooligosyltrehalose trehalohydrolase: treZ (C0058_14615).

## Ornithine-ammonia cycle (module M00978, partly present)
1. Ammonia <=> L-Glutamine. ATP + L-Glutamate + Ammonia <=> ADP + Orthophosphate + L-Glutamine (R00253, EC 6.3.1.2). Catalysed by glutamine synthetase: glnA (C0058_01730), C0058_07615, C0058_11840, C0058_19625, C0058_31025, C0058_31035.
2. L-Glutamine <=> Carbamoyl phosphate. 2 ATP + L-Glutamine + HCO3- + H2O <=> 2 ADP + Orthophosphate + L-Glutamate + Carbamoyl phosphate (R00575, EC 6.3.5.5). Catalysed by carbamoyl-phosphate synthase large subunit: carB (C0058_03980); carbamoyl-phosphate synthase small subunit: C0058_03975.
3. Carbamoyl phosphate <=> L-Citrulline. Carbamoyl phosphate + L-Ornithine <=> Orthophosphate + L-Citrulline (R01398, EC 2.1.3.3). Catalysed by ornithine carbamoyltransferase: C0058_25320, argF (C0058_26305).
4. L-Citrulline <=> N-(L-Arginino)succinate. ATP + L-Citrulline + L-Aspartate <=> AMP + Diphosphate + N-(L-Arginino)succinate (R01954, EC 6.3.4.5). Catalysed by argininosuccinate synthase: C0058_26255.
5. N-(L-Arginino)succinate <=> L-Arginine. N-(L-Arginino)succinate <=> Fumarate + L-Arginine (R01086, EC 4.3.2.1). Catalysed by argininosuccinate lyase: argH (C0058_10255), C0058_14100, argH (C0058_24645), argH (C0058_31460).
6. L-Arginine <=> CO2 + Ammonia. Reaction R13308.

## C10-C20 isoprenoid biosynthesis, bacteria (module M00364, partly present)
1. Dimethylallyl diphosphate + Isopentenyl diphosphate <=> Geranyl diphosphate. Dimethylallyl diphosphate + Isopentenyl diphosphate <=> Diphosphate + Geranyl diphosphate (R01658, EC 2.5.1.1). Catalysed by geranylgeranyl diphosphate synthase, type II: C0058_28815.
2. Geranyl diphosphate + Isopentenyl diphosphate <=> trans,trans-Farnesyl diphosphate. Geranyl diphosphate + Isopentenyl diphosphate <=> Diphosphate + trans,trans-Farnesyl diphosphate (R02003, EC 2.5.1.10). Catalysed by geranylgeranyl diphosphate synthase, type II: C0058_28815.
3. trans,trans-Farnesyl diphosphate + Isopentenyl diphosphate <=> Geranylgeranyl diphosphate. trans,trans-Farnesyl diphosphate + Isopentenyl diphosphate <=> Diphosphate + Geranylgeranyl diphosphate (R02061, EC 2.5.1.29). Catalysed by geranylgeranyl diphosphate synthase, type II: C0058_28815.

## Further reactions
- 3-Oxo-OPC8-CoA <=> OPC6-CoA. OPC6-CoA + Acetyl-CoA <=> CoA + 3-Oxo-OPC8-CoA (R07891, EC 2.3.1.16). Catalysed by acetyl-CoA acyltransferase: fadA (C0058_08735), C0058_10025.
- 3-Oxo-OPC6-CoA <=> OPC4-CoA. OPC4-CoA + Acetyl-CoA <=> CoA + 3-Oxo-OPC6-CoA (R07895, EC 2.3.1.16). Catalysed by acetyl-CoA acyltransferase: fadA, C0058_10025.
- 3-Oxo-OPC4-CoA <=> (+)-7-Isojasmonic acid CoA. (+)-7-Isojasmonic acid CoA + Acetyl-CoA <=> CoA + 3-Oxo-OPC4-CoA (R07899, EC 2.3.1.16). Catalysed by acetyl-CoA acyltransferase: fadA, C0058_10025.
- Acetyl-CoA <=> Acetoacetyl-CoA. 2 Acetyl-CoA <=> CoA + Acetoacetyl-CoA (R00238, EC 2.3.1.16, 2.3.1.9). Catalysed by acetyl-CoA C-acetyltransferase: C0058_03320, C0058_16025, C0058_18740, C0058_19695, C0058_23920; acetyl-CoA acyltransferase: fadA, C0058_10025.
- trans-Anhydromevalonate 5-phosphate <=> Isopentenyl phosphate. trans-Anhydromevalonate 5-phosphate <=> Isopentenyl phosphate + CO2 (R12895, EC 4.1.1.126). Catalysed by flavin prenyltransferase: C0058_28670.
- Chorismate <=> Isochorismate (R01717, EC 5.4.4.2). Catalysed by salicylate biosynthesis isochorismate synthase: C0058_16975.
- 1,4-Dihydroxy-2-naphthoyl-CoA <=> 1,4-Dihydroxy-2-naphthoate. 1,4-Dihydroxy-2-naphthoyl-CoA + H2O <=> 1,4-Dihydroxy-2-naphthoate + CoA (R07262, EC 3.1.2.28). Catalysed by 1,4-dihydroxy-2-naphthoyl-CoA hydrolase: C0058_23035.
- 2-Phosphoglycolate <=> Glycolate. 2-Phosphoglycolate + H2O <=> Glycolate + Orthophosphate (R01334, EC 3.1.3.18). Catalysed by phosphoglycolate phosphatase: C0058_00235, C0058_24185, C0058_29405.
- Hydrogen peroxide <=> Oxygen. 2 Hydrogen peroxide <=> Oxygen + 2 H2O (R00009, EC 1.11.1.6). Catalysed by catalase: C0058_00370, C0058_21435, C0058_28180, C0058_29035.
- Glycine <=> L-Serine. 5,10-Methylenetetrahydrofolate + Glycine + H2O <=> Tetrahydrofolate + L-Serine (R00945, EC 2.1.2.1). Catalysed by glycine hydroxymethyltransferase: glyA (C0058_26630), glyA (C0058_28145), glyA (C0058_29990).
- Hydroxypyruvate <=> D-Glycerate. D-Glycerate + NAD+ <=> Hydroxypyruvate + NADH + H+ (R01388, EC 1.1.1.29, 1.1.1.81). Catalysed by glycerate dehydrogenase: C0058_27245; glyoxylate/hydroxypyruvate/2-ketogluconate reductase: C0058_27050.
- Hydroxypyruvate <=> D-Glycerate. D-Glycerate + NADP+ <=> Hydroxypyruvate + NADPH + H+ (R01392, EC 1.1.1.79, 1.1.1.81). Catalysed by glyoxylate/hydroxypyruvate/2-ketogluconate reductase: C0058_27050.
- Glycine <=> Ammonia. Glycine + Tetrahydrofolate + NAD+ <=> 5,10-Methylenetetrahydrofolate + Ammonia + CO2 + NADH + H+ (R01221, EC 1.4.1.27). Catalysed by glycine cleavage system P protein (glycine dehydrogenase): gcvP (C0058_25350); dihydrolipoyl dehydrogenase: lpdA (C0058_21865), lpdA (C0058_23150); glycine cleavage system T protein (aminomethyltransferase): gcvT (C0058_25365), gcvT (C0058_31145); glycine cleavage system H protein: gcvH (C0058_25345), gcvH (C0058_31140).
- Demethylmenaquinol <=> Menaquinol. Demethylmenaquinol + S-Adenosyl-L-methionine <=> Menaquinol + S-Adenosyl-L-homocysteine (R09736, EC 2.1.1.163). Catalysed by demethylmenaquinone methyltransferase / 2-methoxy-6-polyprenyl-1,4-benzoquinol methylase: C0058_01955.
- D-Fructose 6-phosphate <=> D-Mannose 6-phosphate. D-Mannose 6-phosphate <=> D-Fructose 6-phosphate (R00772, EC 5.3.1.8). Catalysed by mannose-1-phosphate guanylyltransferase / mannose-6-phosphate isomerase: C0058_09240, C0058_13695, C0058_22140, C0058_26945.
- D-Mannose 6-phosphate <=> D-Mannose 1-phosphate (R01818, EC 5.4.2.8). Catalysed by phosphomannomutase / phosphoglucomutase: C0058_31720.
- D-Mannose 1-phosphate <=> GDP-mannose. GTP + D-Mannose 1-phosphate <=> Diphosphate + GDP-mannose (R00885, EC 2.7.7.13). Catalysed by mannose-1-phosphate guanylyltransferase / mannose-6-phosphate isomerase: C0058_09240, C0058_13695, C0058_22140, C0058_26945.
- L-Galactose <=> L-Galactono-1,4-lactone. L-Galactose + NAD+ <=> L-Galactono-1,4-lactone + NADH + H+ (R07675, EC 1.1.1.122). Catalysed by D-threo-aldose 1-dehydrogenase: C0058_19910.
- Indoleglycerol phosphate <=> Indole. Indoleglycerol phosphate <=> Indole + D-Glyceraldehyde 3-phosphate (R02340, EC 4.2.1.20). Catalysed by tryptophan synthase alpha chain: C0058_00180; tryptophan synthase beta chain: trpB.
- L-Methionine <=> S-Adenosyl-L-methionine. Orthophosphate + Diphosphate + S-Adenosyl-L-methionine <=> ATP + L-Methionine + H2O (R00177, EC 2.5.1.6). Catalysed by S-adenosylmethionine synthetase: C0058_30290.
- L-Tryptophan <=> Tryptamine. L-Tryptophan <=> Tryptamine + CO2 (R00685, EC 4.1.1.105, 4.1.1.28). Catalysed by aromatic-L-amino-acid/L-tryptophan decarboxylase: C0058_05250.
- N6-Hydroxy-L-lysine <=> N6-Acetyl-N6-hydroxy-L-lysine. Acetyl-CoA + N6-Hydroxy-L-lysine <=> CoA + N6-Acetyl-N6-hydroxy-L-lysine (R03168, EC 2.3.1.102). Catalysed by acetyl CoA:N6-hydroxylysine acetyl transferase: C0058_22520.
- L-Arogenate <=> L-Phenylalanine. L-Arogenate <=> L-Phenylalanine + H2O + CO2 (R00691, EC 4.2.1.51, 4.2.1.91). Catalysed by cyclohexadienyl dehydratase: C0058_07605; chorismate mutase / prephenate dehydratase: C0058_09190.
- 3-Dehydroshikimate <=> 3,4-Dihydroxybenzoate. 3-Dehydroshikimate <=> 3,4-Dihydroxybenzoate + H2O (R01627, EC 4.2.1.118). Catalysed by 3-dehydroshikimate dehydratase: C0058_28310.
- L-Glutamate + L-Cysteine => gamma-L-Glutamyl-L-cysteine. ATP + L-Glutamate + L-Cysteine <=> ADP + Orthophosphate + gamma-L-Glutamyl-L-cysteine (R00894, EC 6.3.2.2). Catalysed by glutamate---cysteine ligase: C0058_01220.
- trans,trans-Farnesyl diphosphate <=> di-trans,poly-cis-Undecaprenyl diphosphate. trans,trans-Farnesyl diphosphate + 8 Isopentenyl diphosphate <=> di-trans,poly-cis-Undecaprenyl diphosphate + 8 Diphosphate (R06447, EC 2.5.1.31). Catalysed by undecaprenyl diphosphate synthase: uppS (C0058_06250).
- trans,trans-Farnesyl diphosphate <=> all-trans-Octaprenyl diphosphate. trans,trans-Farnesyl diphosphate + 5 Isopentenyl diphosphate <=> all-trans-Octaprenyl diphosphate + 5 Diphosphate (R09248, EC 2.5.1.90). Catalysed by octaprenyl-diphosphate synthase: C0058_28070.
- Acyl-carrier protein + Malonyl-CoA <=> Malonyl-[acyl-carrier protein]. Malonyl-CoA + Acyl-carrier protein <=> CoA + Malonyl-[acyl-carrier protein] (R01626, EC 2.3.1.39). Catalysed by [acyl-carrier-protein] S-malonyltransferase: fabD (C0058_24155).
- Ultra-long-chain mono-unsaturated 3-oxo-fatty acyl-[acyl-carrier protein] <=> Ultra-long-chain mono-unsaturated (3R)-3-hydroxyacyl-[acyl-carrier protein]. Ultra-long-chain mono-unsaturated (3R)-3-hydroxyacyl-[acyl-carrier protein] + NADP+ <=> Ultra-long-chain mono-unsaturated 3-oxo-fatty acyl-[acyl-carrier protein] + NADPH + H+ (R13267, EC 1.1.1.-). Catalysed by meromycolic acid 3-oxoacyl-[acyl-carrier protein] reductase: C0058_20955.
- Ultra-long-chain di-unsaturated 3-oxo-fatty acyl-[acyl-carrier protein] <=> Ultra-long-chain di-unsaturated (3R)-3-hydroxyacyl-[acyl-carrier protein]. Ultra-long-chain di-unsaturated (3R)-3-hydroxyacyl-[acyl-carrier protein] + NADP+ <=> Ultra-long-chain di-unsaturated 3-oxo-fatty acyl-[acyl-carrier protein] + NADPH + H+ (R13271, EC 1.1.1.-). Catalysed by meromycolic acid 3-oxoacyl-[acyl-carrier protein] reductase: C0058_20955.
- Acetyl-CoA <=> Malonyl-CoA. ATP + Acetyl-CoA + HCO3- <=> ADP + Orthophosphate + Malonyl-CoA (R00742, EC 6.4.1.2). Catalysed by acetyl-CoA carboxylase, biotin carboxylase subunit: accC (C0058_03135); acetyl-CoA carboxylase carboxyl transferase subunit alpha: C0058_06310; acetyl-CoA carboxylase carboxyl transferase subunit beta: C0058_10655.
- Acetaldehyde <=> Acetate. Acetaldehyde + NAD+ + H2O <=> Acetate + NADH + H+ (R00710, EC 1.2.1.3). Catalysed by aldehyde dehydrogenase (NAD+): C0058_22235, C0058_22265.
- Acetate <=> Acetyl-CoA. ATP + Acetate + CoA <=> AMP + Diphosphate + Acetyl-CoA (R00235, EC 6.2.1.1). Catalysed by acetyl-CoA synthetase: acs (C0058_04095), C0058_16015, acs (C0058_24590).
- Propanoyl-CoA + Acetyl-CoA <=> 2-Methylacetoacetyl-CoA. Propanoyl-CoA + Acetyl-CoA <=> CoA + 2-Methylacetoacetyl-CoA (R00927, EC 2.3.1.16). Catalysed by acetyl-CoA acyltransferase: fadA, C0058_10025.
- cis-beta-D-Glucosyl-2-hydroxycinnamate <=> cis-2-Hydroxycinnamate. cis-beta-D-Glucosyl-2-hydroxycinnamate + H2O <=> cis-2-Hydroxycinnamate + D-Glucose (R04998, EC 3.2.1.21). Catalysed by beta-glucosidase: C0058_06940, C0058_16400.
- Acetaldehyde <=> Acetate. Acetaldehyde + NADP+ + H2O <=> Acetate + NADPH + H+ (R00711, EC 1.2.1.-). Catalysed by aldehyde dehydrogenase: C0058_28690.
- Malonyl-CoA <=> Dodecanoyl-[acyl-carrier protein]. Malonyl-CoA + Acetyl-CoA <=> Dodecanoyl-[acyl-carrier protein] (R11671). Catalysed by 3-oxoacyl-[acyl-carrier protein] reductase: C0058_01180, C0058_02130, C0058_03315, C0058_05220, C0058_05225, C0058_08145, C0058_11480, C0058_12675, C0058_18750, C0058_21270, fabG (C0058_22240), fabG (C0058_24150), fabG (C0058_25900); [acyl-carrier-protein] S-malonyltransferase: fabD.
- 4-Hydroxybenzoyl-CoA <=> 4-Hydroxybenzoate. 4-Hydroxybenzoyl-CoA + H2O <=> 4-Hydroxybenzoate + CoA (R01301, EC 3.1.2.23). Catalysed by 4-hydroxybenzoyl-CoA thioesterase: ybgC (C0058_25480).
- L-Aspartate <=> Oxaloacetate. L-Aspartate + 2-Oxoglutarate <=> Oxaloacetate + L-Glutamate (R00355, EC 2.6.1.1). Catalysed by aspartate aminotransferase: C0058_10190, C0058_11645, C0058_14450; aspartate aminotransferase: C0058_23785.
- Oxaloacetate <=> Phosphoenolpyruvate. ATP + Oxaloacetate <=> ADP + Phosphoenolpyruvate + CO2 (R00341, EC 4.1.1.49). Catalysed by phosphoenolpyruvate carboxykinase (ATP): C0058_01275.
- Phosphoenolpyruvate + Glycerone <=> Pyruvate + Glycerone phosphate (R01012, EC 2.7.1.121). Catalysed by phosphoenolpyruvate---glycerone phosphotransferase subunit DhaK: C0058_13405.
- Pyruvate <=> Phosphoenolpyruvate. ATP + Pyruvate + H2O <=> AMP + Phosphoenolpyruvate + Orthophosphate (R00199, EC 2.7.9.2). Catalysed by pyruvate, water dikinase: C0058_08280.
- Pyruvate <=> Phosphoenolpyruvate. ATP + Pyruvate <=> ADP + Phosphoenolpyruvate (R00200, EC 2.7.1.40). Catalysed by pyruvate kinase: pyk (C0058_23305), pyk (C0058_25670).
- Pyruvate <=> Acetyl-CoA. Pyruvate + CoA + NAD+ <=> Acetyl-CoA + CO2 + NADH + H+ (R00209, EC 1.2.1.104). Catalysed by pyruvate dehydrogenase E1 component: aceE (C0058_02325), C0058_17960, aceE (C0058_21605); dihydrolipoyl dehydrogenase: lpdA; pyruvate dehydrogenase E2 component (dihydrolipoyllysine-residue acetyltransferase): aceF (C0058_02320), C0058_11830.
- 4-Coumarate <=> 4-Hydroxystyrene. 4-Coumarate <=> 4-Hydroxystyrene + CO2 (R02952, EC 4.1.1.102). Catalysed by flavin prenyltransferase: C0058_28670.
- Sinapyl alcohol <=> Syringyl lignin (R03919, EC 1.11.1.21). Catalysed by catalase-peroxidase: katG (C0058_12490).
- 3,4-Dihydroxy-L-phenylalanine <=> Dopamine. 3,4-Dihydroxy-L-phenylalanine <=> Dopamine + CO2 (R02080, EC 4.1.1.28). Catalysed by aromatic-L-amino-acid/L-tryptophan decarboxylase: C0058_05250.
- Dopamine <=> 3,4-Dihydroxyphenylacetaldehyde. Dopamine + H2O + Oxygen <=> 3,4-Dihydroxyphenylacetaldehyde + Ammonia + Hydrogen peroxide (R04300, EC 1.4.3.4). Catalysed by monoamine oxidase: C0058_13540.
- L-Tyrosine <=> 3-(4-Hydroxyphenyl)pyruvate. L-Tyrosine + 2-Oxoglutarate <=> 3-(4-Hydroxyphenyl)pyruvate + L-Glutamate (R00734, EC 2.6.1.1, 2.6.1.57, 2.6.1.9). Catalysed by aspartate aminotransferase: C0058_10190, C0058_11645, C0058_14450; aspartate aminotransferase: C0058_23785; histidinol-phosphate aminotransferase: C0058_09195, C0058_26610, C0058_27345; aromatic-amino-acid transaminase: C0058_10520.
- L-Tyrosine <=> Tyramine. L-Tyrosine <=> Tyramine + CO2 (R00736, EC 4.1.1.28). Catalysed by aromatic-L-amino-acid/L-tryptophan decarboxylase: C0058_05250.
- Coniferyl alcohol <=> Guaiacyl lignin (R02596, EC 1.11.1.21). Catalysed by catalase-peroxidase: katG.
- 4-Coumaryl alcohol <=> p-Hydroxyphenyl lignin (R04007, EC 1.11.1.21). Catalysed by catalase-peroxidase: katG.
- Dimethylallyl diphosphate <=> tRNA containing 6-isopentenyladenosine. Dimethylallyl diphosphate + tRNA adenine <=> Diphosphate + tRNA containing 6-isopentenyladenosine (R01122, EC 2.5.1.75). Catalysed by tRNA dimethylallyltransferase: C0058_02600.
- Dimethylallyl diphosphate <=> 1-Hydroxy-2-methyl-2-butenyl 4-diphosphate. Dimethylallyl diphosphate + 2 Oxidized ferredoxin + H2O <=> 1-Hydroxy-2-methyl-2-butenyl 4-diphosphate + 2 Reduced ferredoxin + 2 H+ (R08210, EC 1.17.7.4). Catalysed by 4-hydroxy-3-methylbut-2-en-1-yl diphosphate reductase: C0058_28010.
- Menaquinone <=> Menaquinol. Menaquinone + H+ + NADH <=> Menaquinol + NAD+ (R02964, EC 1.6.5.2). Catalysed by NAD(P)H dehydrogenase (quinone): C0058_12355, C0058_17445, C0058_28740; NAD(P)H dehydrogenase (quinone): C0058_24300.
- 2,3-Dihydroxybenzoate <=> Enterochelin. 6 ATP + 3 2,3-Dihydroxybenzoate + 3 L-Serine <=> Enterochelin + 6 AMP + 6 Diphosphate (R07644, EC 6.3.2.14). Catalysed by enterobactin synthetase component D / holo-[acyl-carrier protein] synthase: C0058_24365.
- Isochorismate <=> Salicylate. Isochorismate <=> Salicylate + Pyruvate (R06602, EC 4.2.99.21). Catalysed by isochorismate pyruvate lyase: C0058_16980.
- Phylloquinol <=> Phylloquinone. Phylloquinone + NADH + H+ <=> Phylloquinol + NAD+ (R03816, EC 1.6.5.2). Catalysed by NAD(P)H dehydrogenase (quinone): C0058_12355, C0058_17445, C0058_28740; NAD(P)H dehydrogenase (quinone): C0058_24300.
- Diacetyl <=> (S)-Acetoin. Diacetyl + NADH + H+ <=> (S)-Acetoin + NAD+ (R09078, EC 1.1.1.304). Catalysed by meso-butanediol dehydrogenase / (S,S)-butanediol dehydrogenase / diacetyl reductase: C0058_11810.
- L-Valine <=> 3-Methyl-2-oxobutanoic acid. L-Valine + Pyruvate <=> 3-Methyl-2-oxobutanoic acid + L-Alanine (R01215, EC 2.6.1.66). Catalysed by alanine-synthesizing transaminase: C0058_09620.
- L-Valine <=> 3-Methyl-2-oxobutanoic acid. L-Valine + H2O + NAD+ <=> 3-Methyl-2-oxobutanoic acid + Ammonia + NADH + H+ (R01434, EC 1.4.1.9). Catalysed by leucine dehydrogenase: C0058_04975.
- L-Isoleucine <=> (S)-3-Methyl-2-oxopentanoic acid. L-Isoleucine + NAD+ + H2O <=> (S)-3-Methyl-2-oxopentanoic acid + Ammonia + NADH + H+ (R02196, EC 1.4.1.9). Catalysed by leucine dehydrogenase: C0058_04975.
- 2-Oxoglutarate <=> Succinyl-CoA. 2-Oxoglutarate + CoA + NAD+ <=> Succinyl-CoA + CO2 + NADH + H+ (R08549, EC 1.2.1.105). Catalysed by 2-oxoglutarate dehydrogenase E1 component: C0058_23160; dihydrolipoyl dehydrogenase: lpdA; 2-oxoglutarate dehydrogenase E2 component (dihydrolipoamide succinyltransferase): C0058_23155.
- L-Glutamate <=> 2-Oxoglutarate. 2 L-Glutamate + NADP+ <=> L-Glutamine + 2-Oxoglutarate + NADPH + H+ (R00114, EC 1.4.1.13). Catalysed by glutamate synthase (NADPH) large chain: C0058_02095; glutamate synthase (NADPH) small chain: C0058_02100.
- L-Glutamate <=> L-Glutamyl 5-phosphate. ATP + L-Glutamate <=> ADP + L-Glutamyl 5-phosphate (R00239, EC 2.7.2.11). Catalysed by glutamate 5-kinase: C0058_28050.
- L-Glutamate <=> N-Acetyl-L-glutamate. Acetyl-CoA + L-Glutamate <=> CoA + N-Acetyl-L-glutamate (R00259, EC 2.3.1.1). Catalysed by glutamate N-acetyltransferase / amino-acid N-acetyltransferase: argJ (C0058_25580); amino-acid N-acetyltransferase: argA (C0058_31085); N-acetylglutamate synthase: C0058_14060.
- N-Acetyl-L-glutamate <=> N-Acetyl-L-glutamate 5-phosphate. ATP + N-Acetyl-L-glutamate <=> ADP + N-Acetyl-L-glutamate 5-phosphate (R02649, EC 2.7.2.8). Catalysed by acetylglutamate kinase: argB (C0058_31725).
- L-Glutamate + L-Aspartate 4-semialdehyde <=> 2-Oxoglutarate + L-2,4-Diaminobutanoate (R06977, EC 2.6.1.76). Catalysed by diaminobutyrate-2-oxoglutarate transaminase: C0058_22465.
- Uroporphyrinogen I <=> Coproporphyrinogen I. Uroporphyrinogen I <=> Coproporphyrinogen I + 4 CO2 (R04972, EC 4.1.1.37). Catalysed by uroporphyrinogen decarboxylase: C0058_02105.
- Protoporphyrin <=> Magnesium protoporphyrin. ATP + Protoporphyrin + Magnesium cation + H2O <=> ADP + Orthophosphate + Magnesium protoporphyrin + 2 H+ (R03877, EC 6.6.1.1). Catalysed by magnesium chelatase subunit I: C0058_18300.
- Heme <=> Heme O. Heme + H2O + trans,trans-Farnesyl diphosphate <=> Heme O + Diphosphate (R07411, EC 2.5.1.141). Catalysed by heme o synthase: C0058_00340, C0058_26650.
- Heme O <=> Heme A. Heme O + H2O + 2 Acceptor <=> Heme A + 2 Reduced acceptor (R07412, EC 1.17.99.9). Catalysed by heme a synthase: C0058_00335.
- Heme <=> Biliverdin-IX-delta. Heme + 3 Reduced acceptor + 3 Oxygen <=> Biliverdin-IX-delta + CO + Fe2+ + 3 Acceptor + 3 H2O (R11816, EC 1.14.99.58). Catalysed by heme oxygenase (biliverdin-IX-beta and delta-forming): C0058_25790; heme oxygenase (biliverdin-IX-beta and delta-forming): C0058_25895.
- 3-Phospho-D-glycerate <=> 3-Phospho-D-glyceroyl phosphate. ATP + 3-Phospho-D-glycerate <=> ADP + 3-Phospho-D-glyceroyl phosphate (R01512, EC 2.7.2.3). Catalysed by phosphoglycerate kinase: pgk (C0058_30265).
- 3-Phospho-D-glycerate <=> 3-Phosphonooxypyruvate. 3-Phospho-D-glycerate + NAD+ <=> 3-Phosphonooxypyruvate + NADH + H+ (R01513, EC 1.1.1.95). Catalysed by D-3-phosphoglycerate dehydrogenase / 2-oxoglutarate reductase: C0058_30900.
- L-Serine <=> Pyruvate. L-Serine <=> Pyruvate + Ammonia (R00220, EC 4.3.1.17, 4.3.1.19). Catalysed by L-serine dehydratase: C0058_05015, C0058_25360, C0058_30135; threonine dehydratase: ilvA (C0058_17320), ilvA (C0058_30865); L-serine/L-threonine ammonia-lyase: C0058_15745.
- L-Serine <=> O-Phospho-L-serine. O-Phospho-L-serine + H2O <=> L-Serine + Orthophosphate (R00582, EC 3.1.3.3). Catalysed by phosphoserine phosphatase: serB (C0058_02525); phosphoserine / homoserine phosphotransferase: thrH.
- O-Phospho-L-serine <=> 3-Phosphonooxypyruvate. O-Phospho-L-serine + 2-Oxoglutarate <=> 3-Phosphonooxypyruvate + L-Glutamate (R04173, EC 2.6.1.52). Catalysed by phosphoserine aminotransferase: C0058_09185.
- L-Serine <=> L-Cysteine. L-Serine + Hydrogen sulfide <=> L-Cysteine + H2O (R00891, EC 4.2.1.22). Catalysed by cystathionine beta-synthase: C0058_17680.
- L-Serine <=> L-Cystathionine. L-Serine + L-Homocysteine <=> L-Cystathionine + H2O (R01290, EC 4.2.1.22). Catalysed by cystathionine beta-synthase: C0058_17680.
- L-Cystathionine <=> L-Cysteine. L-Cystathionine + H2O <=> L-Cysteine + Ammonia + 2-Oxobutanoate (R01001, EC 4.4.1.1). Catalysed by cystathionine gamma-lyase: C0058_17685.
- L-Cystathionine <=> L-Homocysteine. L-Cystathionine + H2O <=> L-Homocysteine + Ammonia + Pyruvate (R01286, EC 4.4.1.13). Catalysed by cysteine-S-conjugate beta-lyase: metC (C0058_14480); cysteine-S-conjugate beta-lyase: C0058_15820.
- L-Homocysteine <=> L-Methionine. 5-Methyltetrahydrofolate + L-Homocysteine <=> Tetrahydrofolate + L-Methionine (R00946, EC 2.1.1.13). Catalysed by 5-methyltetrahydrofolate--homocysteine methyltransferase: C0058_18365.
- 2-(2'-Methylthio)ethylmalic acid <=> 3-(2'-Methylthio)ethylmalic acid (R08620, EC 4.2.1.170). Catalysed by 3-isopropylmalate/(R)-2-methylmalate dehydratase large subunit: leuC.
- 2-Oxo-5-methylthiopentanoic acid <=> Homomethionine. 2-Oxo-5-methylthiopentanoic acid + L-Amino acid <=> Homomethionine + 2-Oxo acid (R08622, EC 2.6.1.-). Catalysed by branched-chain amino acid aminotransferase: C0058_21870.
- L-Homocysteine <=> L-Methionine. 5-Methyltetrahydropteroyltri-L-glutamate + L-Homocysteine <=> Tetrahydropteroyltri-L-glutamate + L-Methionine (R04405, EC 2.1.1.14). Catalysed by 5-methyltetrahydropteroyltriglutamate--homocysteine methyltransferase: C0058_13870.
- D-Glycerate <=> 2-Phospho-D-glycerate. D-Glycerate + ATP <=> 2-Phospho-D-glycerate + ADP (R08572, EC 2.7.1.165). Catalysed by glycerate 2-kinase: C0058_15695; glycerate 2-kinase: C0058_23300.
- 2-Phospho-D-glycerate <=> Phosphoenolpyruvate. 2-Phospho-D-glycerate <=> Phosphoenolpyruvate + H2O (R00658, EC 4.2.1.11). Catalysed by enolase 1/2/3: C0058_06330.
- 2-Phospho-D-glycerate <=> 3-Phospho-D-glycerate (R01518, EC 5.4.2.12). Catalysed by 2,3-bisphosphoglycerate-independent phosphoglycerate mutase: C0058_01680.
- Ammonia <=> Carbamoyl phosphate. ATP + Ammonia + HCO3- <=> ADP + Carbamoyl phosphate + H2O (R00150, EC 2.7.2.2). Catalysed by carbamate kinase: arcC (C0058_25330).
- Ammonia <=> L-Glutamine. L-Glutamine + H2O <=> L-Glutamate + Ammonia (R00256, EC 3.5.1.2, 3.5.1.38, 6.3.5.5). Catalysed by glutaminase: C0058_13785; carbamoyl-phosphate synthase large subunit: carB; carbamoyl-phosphate synthase small subunit: C0058_03975; glutamin-(asparagin-)ase: C0058_10855.
- L-Proline <=> (S)-1-Pyrroline-5-carboxylate. L-Proline + NAD+ <=> (S)-1-Pyrroline-5-carboxylate + NADH + H+ (R01248, EC 1.5.1.2). Catalysed by pyrroline-5-carboxylate reductase: C0058_30585.
- L-Proline <=> (S)-1-Pyrroline-5-carboxylate. L-Proline + NADP+ <=> (S)-1-Pyrroline-5-carboxylate + NADPH + H+ (R01251, EC 1.5.1.2). Catalysed by pyrroline-5-carboxylate reductase: C0058_30585.
- L-Proline <=> (S)-1-Pyrroline-5-carboxylate. L-Proline + Quinone <=> (S)-1-Pyrroline-5-carboxylate + Hydroquinone (R01253, EC 1.5.5.2). Catalysed by RHH-type transcriptional regulator, proline utilization regulon repressor / proline dehydrogenase / delta 1-pyrroline-5-carboxylate dehydrogenase: putA (C0058_02275).
- ATP + Glycerol <=> ADP + sn-Glycerol 3-phosphate (R00847, EC 2.7.1.30). Catalysed by glycerol kinase: glpK (C0058_26325).
- Links D-Glyceraldehyde and D-Glycerate. D-Glyceraldehyde + NAD+ + H2O <=> D-Glycerate + NADH + H+ (R01752, EC 1.2.1.3). Catalysed by aldehyde dehydrogenase (NAD+): C0058_22235, C0058_22265.
- Phosphatidate <=> CDP-diacylglycerol. CDP-diacylglycerol + H2O <=> CMP + Phosphatidate (R01797, EC 3.6.1.26). Catalysed by CDP-diacylglycerol pyrophosphatase: C0058_16570.
- CDP-diacylglycerol <=> Phosphatidylserine. CDP-diacylglycerol + L-Serine <=> CMP + Phosphatidylserine (R01800, EC 2.7.8.8). Catalysed by CDP-diacylglycerol---serine O-phosphatidyltransferase: C0058_17060; CDP-diacylglycerol---serine O-phosphatidyltransferase: pssA (C0058_04225).
- Phosphatidylserine <=> Phosphatidylethanolamine. Phosphatidylserine <=> Phosphatidylethanolamine + CO2 (R02055, EC 4.1.1.65). Catalysed by phosphatidylserine decarboxylase: psd (C0058_02530).
- Phosphatidate <=> CDP-diacylglycerol. CTP + Phosphatidate <=> Diphosphate + CDP-diacylglycerol (R01799, EC 2.7.7.41). Catalysed by phosphatidate cytidylyltransferase: C0058_06255, C0058_32365.
- CDP-diacylglycerol <=> Phosphatidylcholine. CDP-diacylglycerol + Choline <=> CMP + Phosphatidylcholine (R05794, EC 2.7.8.24). Catalysed by phosphatidylcholine synthase: C0058_17970.
- Phosphatidate <=> 1-Acyl-sn-glycerol 3-phosphate. Phosphatidate + CoA <=> 1-Acyl-sn-glycerol 3-phosphate + Acyl-CoA (R02241, EC 2.3.1.51). Catalysed by 1-acyl-sn-glycerol-3-phosphate acyltransferase: C0058_00045, C0058_23900.
- Phosphatidylcholine <=> 1,2-Diacyl-sn-glycerol. Phosphatidylcholine + H2O <=> 1,2-Diacyl-sn-glycerol + Choline phosphate (R01312, EC 3.1.4.3). Catalysed by phospholipase C: C0058_20090.
- 1,2-Diacyl-sn-glycerol <=> Phosphatidate. ATP + 1,2-Diacyl-sn-glycerol <=> ADP + Phosphatidate (R02240, EC 2.7.1.107). Catalysed by diacylglycerol kinase (ATP): C0058_26005.
- Phosphatidylethanolamine <=> 1,2-Diacyl-sn-glycerol. Phosphatidylethanolamine + H2O <=> 1,2-Diacyl-sn-glycerol + Ethanolamine phosphate (R02052, EC 3.1.4.3). Catalysed by phospholipase C: C0058_20090.
- ADP <=> ATP. ATP + NDP <=> ADP + Nucleoside triphosphate (R00331, EC 2.7.4.6). Catalysed by nucleoside-diphosphate kinase: C0058_05565.
- L-Ornithine <=> L-Glutamate 5-semialdehyde. L-Ornithine + 2-Oxoglutarate <=> L-Glutamate 5-semialdehyde + L-Glutamate (R00667, EC 2.6.1.13). Catalysed by ornithine--oxo-acid transaminase: rocD (C0058_18830).
- L-Glutamate 5-semialdehyde <=> L-Glutamyl 5-phosphate. L-Glutamate 5-semialdehyde + Orthophosphate + NADP+ <=> L-Glutamyl 5-phosphate + NADPH + H+ (R03313, EC 1.2.1.41). Catalysed by glutamate-5-semialdehyde dehydrogenase: C0058_28615.
- N-Acetyl-L-glutamate 5-semialdehyde <=> N-Acetyl-L-glutamate 5-phosphate. N-Acetyl-L-glutamate 5-semialdehyde + Orthophosphate + NADP+ <=> N-Acetyl-L-glutamate 5-phosphate + NADPH + H+ (R03443, EC 1.2.1.38). Catalysed by N-acetyl-gamma-glutamyl-phosphate reductase: argC (C0058_17600), C0058_29330.
